Chorismate Biosynthesis (SMP0399954)

Organism: [Clostridium] citroniae WAL-17108
Category: Metabolite Pathway / Metabolic
Propagated by homology from SMP0000836

Summary
Chorismate is an intermediate in tyrosine, phenylalanine and tryptophan synthesis and a precursor for folic acid, ubiquinone, enterochelin and menaquinone. Three enzymes catalyze the first step in chorismate biosynthesis. Synthesis may be reduced by feedback inhibition of tyrosine, phenylalanine and tryptophan to the enzymes. The biosynthesis of chorismate starts with D-Erythrose-4-phosphate getting transformed into 3-deoxy-D-arabino-heptulosonate-7-phosphate through a phospho-2-dehydro-3-deoxyheptonate aldolase. This is followed by a 3-dehydroquinate synthase converting the 3-deoxy-D-arabino-heptulosonate-7-phosphate into a 3-dehydroquinate which in turn is conveted to 3-dehydroshikimate through a 3-dehydroquinate dehydratase. At this point 3-dehydroshikimate can be turned into Shikimic acid through 2 different reactions involving Quinate/shikimate dehydrogenase and shikimate dehydrogenase 2. Shikimic acid is phosphorylated by Shikimate kinase 2 into shikimate 3-phosphate. Shikimate 3- phophate and a phosphoenolpyruvic acid are then joined through a 3-phosphoshikimate 1-carboxyvinyltransferase to produce a 5-enoylpyruvyl-shikimate 3-phosphate while releasing a phosphate. This in turn produces our final product Chorismate through a chorismate synthase.